17453 (SBRG/Pseudomonas_putida_GEMs): Fatty acid activation
Organism: an organism or community that the file does not name
7 reactions and 2 genes.
The model file names no subsystems; reactions are grouped by the subsystem or pathway that their identifiers have in BiGG, VMH, KEGG or MetaCyc, so a group may be only a fragment of its pathway.

1. C160 fatty acid activation (FACOAL160), EC 6.2.1.3
   ATP + CoA + Hexadecanoate (n-C16:0) => AMP + Palmitoyl-CoA (n-C16:0CoA) + Diphosphate  (cytosol)
   Genes: PP_4549 or PP_4550

2. fatty acid CoA ligase hexadecenoate (FACOAL161), EC 6.2.1.3
   ATP + CoA + Hexadecenoate (n-C16:1) => AMP + Hexadecenoyl-CoA (n-C16:1CoA) + Diphosphate  (cytosol)
   Genes: PP_4549 or PP_4550

3. C180 fatty acid activation (FACOAL180), EC 6.2.1.3
   ATP + CoA + Octadecanoate (n-C18:0) => AMP + Diphosphate + Stearoyl-CoA (n-C18:0CoA)  (cytosol)
   Genes: PP_4549 or PP_4550

4. fatty acid CoA ligase (FACOAL1812), EC 6.2.1.3
   ATP + CoA + Vaccenic acid => AMP + Diphosphate + Vaccenyl coenzyme A  (cytosol)
   Genes: PP_4549 or PP_4550

5. C181 fatty acid activation (FACOAL181), EC 6.2.1.3
   ATP + CoA + Octadecenoate (n-C18:1) => AMP + Octadecenoyl-CoA (n-C18:1CoA) + Diphosphate  (cytosol)
   Genes: PP_4549 or PP_4550

6. fatty acid CoA ligase (FACOAL1821), EC 6.2.1.3
   ATP + CoA + Linoleic acid (all cis C18:2) n-6 => AMP + Linoleic coenzyme A + Diphosphate  (cytosol)
   Genes: PP_4549 or PP_4550

7. fatty acid CoA ligase octanoate (FACOAL80), EC 6.2.1.2
   ATP + CoA + Octanoate (n-C8:0) => AMP + Octanoyl-CoA (n-C8:0CoA) + Diphosphate  (cytosol)
   Genes: PP_4549 or PP_4550

Genes: PP_4549, PP_4550